Propanoate metabolism in Bacteroides fragilis 638R
Subsystem of AGORA 1.03 Bacteroides fragilis 638R, a genome-scale metabolic model of Bacteroides fragilis 638R. It holds 6 reactions and 11 genes.

reaction | equation | compartment | EC | gene rule | PMID
Acetoacetyl Coenzyme A:Acetate Coa-Transferase | acetoacetate + ATP + CoA => Acetoacetyl-CoA + AMP + Diphosphate | cytosol | 6.2.1.16 | 862962.26.peg.4543 or 862962.26.peg.1876 or 862962.26.peg.2302 or 862962.26.peg.381 or 862962.26.peg.3849 | -
Methylmalonyl-CoA mutase | Succinyl-CoA <=> (R)-methylmalonyl-CoA(5-) | cytosol | - | 862962.26.peg.3760 | -
methylmalonyl-CoA epimerase | (R)-methylmalonyl-CoA(5-) <=> (S)-methylmalonyl-CoA(5-) | cytosol | 5.1.99.1 | 862962.26.peg.3255 | -
2-Oxobutanoate formate lyase | 2-Oxobutanoate + CoA => Formate + Propanoyl-CoA | cytosol | 2.3.1, 2.3.1.54 | 862962.26.peg.1353 or 862962.26.peg.4454 | -
Phosphate acetyltransferase | phosphate + Propanoyl-CoA => CoA + Propanoyl phosphate | cytosol | 2.3.1.222, 2.3.1.8 | 862962.26.peg.501 | -
Propionate kinase | ADP + Propanoyl phosphate <=> ATP + propionate | cytosol | 2.7.2.15 | 862962.26.peg.502 | -

Genes: 862962.26.peg.4543, 862962.26.peg.1876, 862962.26.peg.2302, 862962.26.peg.381, 862962.26.peg.3849, 862962.26.peg.3255, 862962.26.peg.3760, 862962.26.peg.1353, 862962.26.peg.4454, 862962.26.peg.502, 862962.26.peg.501